Pathway: Metabolic pathways - Oryza sativa japonica (Japanese rice) (part 7 of 14)
KEGG pathway osa01100
Organism: Oryza sativa japonica (Japanese rice) (Eukaryotes > Plants > Monocots > Grass family)
The steps and any description are KEGG's general ones. This genome's genes are matched to them by orthology.

[Pimeloyl-ACP biosynthesis, BioC-BioH pathway, malonyl-ACP => pimeloyl-ACP (module M00572, partly present)]
Step 4: 3-Hydroxyglutaryl-[acp] methyl ester <=> Enoylglutaryl-[acp] methyl ester. 3-Hydroxyglutaryl-[acp] methyl ester <=> Enoylglutaryl-[acp] methyl ester + H2O (R10117, EC 4.2.1.59). Catalysed by 3-hydroxyacyl-[acyl-carrier-protein] dehydratase: 4338898, 4344973.
Step 5: Enoylglutaryl-[acp] methyl ester <=> Glutaryl-[acp] methyl ester. Enoylglutaryl-[acp] methyl ester + NADPH + H+ <=> Glutaryl-[acp] methyl ester + NADP+ (R10118, EC 1.3.1.10). Catalysed by enoyl-[acyl-carrier protein] reductase I: ENR.
Step 6: Glutaryl-[acp] methyl ester <=> 3-Ketopimeloyl-[acp] methyl ester. Glutaryl-[acp] methyl ester + Malonyl-[acyl-carrier protein] <=> 3-Ketopimeloyl-[acp] methyl ester + CO2 + Acyl-carrier protein (R10119, EC 2.3.1.179). Catalysed by 3-oxoacyl-[acyl-carrier-protein] synthase II: 107280428, 4328619, 4335962, 4340392, 4343906.
Step 7: 3-Ketopimeloyl-[acp] methyl ester <=> 3-Hydroxypimeloyl-[acp] methyl ester. 3-Ketopimeloyl-[acp] methyl ester + NADPH + H+ <=> 3-Hydroxypimeloyl-[acp] methyl ester + NADP+ (R10120, EC 1.1.1.100). Catalysed by 3-oxoacyl-[acyl-carrier protein] reductase: 4329424, 4334104, 4335609, 4340334, 4342507, 4343598, 4348791, 4351870, 9270991.
Step 8: 3-Hydroxypimeloyl-[acp] methyl ester <=> Enoylpimeloyl-[acp] methyl ester. 3-Hydroxypimeloyl-[acp] methyl ester <=> Enoylpimeloyl-[acp] methyl ester + H2O (R10121, EC 4.2.1.59). Catalysed by 3-hydroxyacyl-[acyl-carrier-protein] dehydratase: 4338898, 4344973.
Step 9: Enoylpimeloyl-[acp] methyl ester <=> Pimeloyl-[acyl-carrier protein] methyl ester. Enoylpimeloyl-[acp] methyl ester + NADPH + H+ <=> Pimeloyl-[acyl-carrier protein] methyl ester + NADP+ (R10122, EC 1.3.1.10). Catalysed by enoyl-[acyl-carrier protein] reductase I: ENR.
Step 10: Pimeloyl-[acyl-carrier protein] methyl ester <=> Pimeloyl-[acyl-carrier protein]. Reaction R09725. No gene is listed for this step.

[Heme biosynthesis, bacteria, glutamyl-tRNA => coproporphyrin III => heme (module M00926, partly present)]
Step 1: L-Glutamyl-tRNA(Glu) <=> (S)-4-Amino-5-oxopentanoate. Reaction R04109 (GluTR), as in step 2 of module M00121.
Step 2: (S)-4-Amino-5-oxopentanoate <=> 5-Aminolevulinate. Reaction R02272 (GSA), as in step 3 of module M00121.
Step 3: 5-Aminolevulinate <=> Porphobilinogen. Reaction R00036 (ALADH), as in step 4 of module M00121.
Step 4: Porphobilinogen <=> Hydroxymethylbilane. Reaction R00084 (HEMC), as in step 5 of module M00121.
Step 5: Hydroxymethylbilane <=> Uroporphyrinogen III. Reaction R03165 (HEMD), as in step 6 of module M00121.
Step 6: Uroporphyrinogen III <=> Coproporphyrinogen III. Reaction R03197 (OsJ_02650, OsJ_10762), as in step 7 of module M00121.
Step 7: Coproporphyrinogen III <=> Coproporphyrin III. Coproporphyrinogen III + 3 Oxygen <=> Coproporphyrin III + 3 Hydrogen peroxide (R04178, EC 1.3.3.15). Catalysed by protoporphyrinogen/coproporphyrinogen III oxidase: PPO, 4336237.
Step 8: Coproporphyrin III <=> Fe-coproporphyrin III. Fe-coproporphyrin III + 2 H+ <=> Coproporphyrin III + Fe2+ (R11329, EC 4.99.1.9). Catalysed by protoporphyrin/coproporphyrin ferrochelatase: P0530H10.9, 4346651.
Step 9: Fe-coproporphyrin III <=> Heme. Reaction R11522. No gene is listed for this step.

[KDO2-lipid A biosynthesis, Raetz pathway, LpxL-LpxM type (module M00060, partly present)]
Step 1: UDP-N-acetyl-alpha-D-glucosamine <=> UDP-3-O-(3-hydroxytetradecanoyl)-N-acetylglucosamine. (3R)-3-Hydroxytetradecanoyl-[acyl-carrier protein] + UDP-N-acetyl-alpha-D-glucosamine <=> Acyl-carrier protein + UDP-3-O-(3-hydroxytetradecanoyl)-N-acetylglucosamine (R04567, EC 2.3.1.129). Catalysed by UDP-N-acetylglucosamine acyltransferase: 4324662.
Step 2: UDP-3-O-(3-hydroxytetradecanoyl)-N-acetylglucosamine <=> UDP-3-O-(3-hydroxytetradecanoyl)-D-glucosamine. UDP-3-O-(3-hydroxytetradecanoyl)-N-acetylglucosamine + H2O <=> UDP-3-O-(3-hydroxytetradecanoyl)-D-glucosamine + Acetate (R04587, EC 3.5.1.108). Catalysed by UDP-3-O-[3-hydroxymyristoyl] N-acetylglucosamine deacetylase: 4332110.
Step 3: UDP-3-O-(3-hydroxytetradecanoyl)-D-glucosamine <=> UDP-2,3-bis(3-hydroxytetradecanoyl)glucosamine. UDP-3-O-(3-hydroxytetradecanoyl)-D-glucosamine + (3R)-3-Hydroxytetradecanoyl-[acyl-carrier protein] <=> UDP-2,3-bis(3-hydroxytetradecanoyl)glucosamine + Acyl-carrier protein (R04550, EC 2.3.1.191). Catalysed by UDP-3-O-[3-hydroxymyristoyl] glucosamine N-acyltransferase: 4342346.
Step 4: UDP-2,3-bis(3-hydroxytetradecanoyl)glucosamine <=> Lipid X. Reaction R04549. No gene is listed for this step.
Step 5: UDP-2,3-bis(3-hydroxytetradecanoyl)glucosamine + Lipid X <=> Lipid A disaccharide. UDP-2,3-bis(3-hydroxytetradecanoyl)glucosamine + Lipid X <=> UDP + Lipid A disaccharide (R04606, EC 2.4.1.182). Catalysed by lipid-A-disaccharide synthase: 4327007.
Step 6: Lipid A disaccharide <=> 2,3,2'3'-Tetrakis(3-hydroxytetradecanoyl)-D-glucosaminyl-1,6-beta-D-glucosamine 1,4'-bisphosphate. ATP + Lipid A disaccharide <=> ADP + 2,3,2'3'-Tetrakis(3-hydroxytetradecanoyl)-D-glucosaminyl-1,6-beta-D-glucosamine 1,4'-bisphosphate (R04657, EC 2.7.1.130). Catalysed by tetraacyldisaccharide 4'-kinase: 4342172.
Step 7: 2,3,2'3'-Tetrakis(3-hydroxytetradecanoyl)-D-glucosaminyl-1,6-beta-D-glucosamine 1,4'-bisphosphate <=> 3-Deoxy-D-manno-octulosonyl-lipid IV(A). 2,3,2'3'-Tetrakis(3-hydroxytetradecanoyl)-D-glucosaminyl-1,6-beta-D-glucosamine 1,4'-bisphosphate + CMP-3-deoxy-D-manno-octulosonate <=> 3-Deoxy-D-manno-octulosonyl-lipid IV(A) + CMP (R04658, EC 2.4.99.12). Catalysed by 3-deoxy-D-manno-octulosonic-acid transferase: 9266107.
Step 8: 3-Deoxy-D-manno-octulosonyl-lipid IV(A) <=> KDO2-lipid IVA. 3-Deoxy-D-manno-octulosonyl-lipid IV(A) + CMP-3-deoxy-D-manno-octulosonate <=> KDO2-lipid IVA + CMP (R05074, EC 2.4.99.13). Catalysed by 3-deoxy-D-manno-octulosonic-acid transferase: 9266107.
Step 9: KDO2-lipid IVA <=> Lauroyl-KDO2-lipid IV(A). Reaction R05146. No gene is listed for this step.
Step 10: Lauroyl-KDO2-lipid IV(A) <=> KDO2-lipid A. Reaction R05075. No gene is listed for this step.

[Siroheme biosynthesis, glutamyl-tRNA => siroheme (module M00846, partly present)]
Step 1: L-Glutamyl-tRNA(Glu) <=> (S)-4-Amino-5-oxopentanoate. Reaction R04109 (GluTR), as in step 2 of module M00121.
Step 2: (S)-4-Amino-5-oxopentanoate <=> 5-Aminolevulinate. Reaction R02272 (GSA), as in step 3 of module M00121.
Step 3: 5-Aminolevulinate <=> Porphobilinogen. Reaction R00036 (ALADH), as in step 4 of module M00121.
Step 4: Porphobilinogen <=> Hydroxymethylbilane. Reaction R00084 (HEMC), as in step 5 of module M00121.
Step 5: Hydroxymethylbilane <=> Uroporphyrinogen III. Reaction R03165 (HEMD), as in step 6 of module M00121.
Step 6: Uroporphyrinogen III <=> Precorrin 2. 2 S-Adenosyl-L-methionine + Uroporphyrinogen III <=> 2 S-Adenosyl-L-homocysteine + Precorrin 2 (R03194, EC 2.1.1.107). Catalysed by uroporphyrin-III C-methyltransferase: 4326671.
Step 7: Precorrin 2 <=> Sirohydrochlorin. Reaction R03947. No gene is listed for this step.
Step 8: Sirohydrochlorin <=> Siroheme. Siroheme + 2 H+ <=> Fe2+ + Sirohydrochlorin (R02864, EC 4.99.1.4). Catalysed by sirohydrochlorin ferrochelatase: 4329080.

[Adenine ribonucleotide degradation, AMP => Urate (module M00958, partly present)]
Step 1: AMP <=> IMP. AMP + H2O <=> IMP + Ammonia (R00181, EC 3.5.4.6). Catalysed by AMP deaminase: 4338495, AMPD (4344386).
Step 2: IMP <=> Inosine. IMP + H2O <=> Inosine + Orthophosphate (R01126, EC 3.1.3.5). Catalysed by 5'/3'-nucleotidase: 4327823, 4342678.
Step 3: From the substrate of step 1: AMP <=> Adenosine. AMP + H2O <=> Adenosine + Orthophosphate (R00183, EC 3.1.3.5). Catalysed by 5'/3'-nucleotidase: 4327823, 4342678.
Step 4: Adenosine <=> Inosine. Reaction R01560. No gene is listed for this step.
Step 5: Inosine <=> Hypoxanthine. Reaction R01863. No gene is listed for this step.
Step 6: Hypoxanthine <=> Xanthine. Hypoxanthine + NAD+ + H2O <=> Xanthine + NADH + H+ (R01768, EC 1.17.1.4). Catalysed by xanthine dehydrogenase/oxidase: OsJ_11360 (4333171). Alternatively: Hypoxanthine + Oxygen + H2O <=> Xanthine + Hydrogen peroxide (R01769, EC 1.17.3.2). Catalysed by xanthine dehydrogenase/oxidase: OsJ_11360.
Step 7: Xanthine <=> Urate. Xanthine + NAD+ + H2O <=> Urate + NADH + H+ (R02103, EC 1.17.1.4). Catalysed by xanthine dehydrogenase/oxidase: OsJ_11360. Alternatively: Xanthine + H2O + Oxygen <=> Urate + Hydrogen peroxide (R02107, EC 1.17.3.2). Catalysed by xanthine dehydrogenase/oxidase: OsJ_11360.

[Ubiquinone biosynthesis, eukaryotes, 4-hydroxybenzoate + polyprenyl-PP => ubiquinone (module M00128, partly present)]
Step 1: 4-Hydroxybenzoate + all-trans-Polyprenyl diphosphate <=> 4-Hydroxy-3-polyprenylbenzoate. all-trans-Polyprenyl diphosphate + 4-Hydroxybenzoate <=> 4-Hydroxy-3-polyprenylbenzoate + Diphosphate (R05000, EC 2.5.1.39). Catalysed by 4-hydroxybenzoate polyprenyltransferase: 4345268, 4345469.
Step 2: 4-Hydroxy-3-polyprenylbenzoate <=> 3,4-Dihydroxy-5-polyprenylbenzoate. 4-Hydroxy-3-polyprenylbenzoate + 2 Reduced [2Fe-2S] ferredoxin + Oxygen + 2 H+ <=> 3,4-Dihydroxy-5-polyprenylbenzoate + 2 Oxidized [2Fe-2S] ferredoxin + H2O (R08770, EC 1.14.15.45). Catalysed by 4-hydroxy-3-polyprenylbenzoate 5-hydroxylase / 2-methoxy-6-polyprenylphenol 4-hydroxylase: 4334721.
Step 3: 3,4-Dihydroxy-5-polyprenylbenzoate <=> 3-Methoxy-4-hydroxy-5-polyprenylbenzoate. 3,4-Dihydroxy-5-polyprenylbenzoate + S-Adenosyl-L-methionine <=> 3-Methoxy-4-hydroxy-5-polyprenylbenzoate + S-Adenosyl-L-homocysteine (R08771, EC 2.1.1.114). Catalysed by polyprenyldihydroxybenzoate methyltransferase / 3-demethylubiquinol 3-O-methyltransferase: 4340157.
Step 4: 3-Methoxy-4-hydroxy-5-polyprenylbenzoate <=> 2-Polyprenyl-6-methoxyphenol. 3-Methoxy-4-hydroxy-5-polyprenylbenzoate <=> 2-Polyprenyl-6-methoxyphenol + CO2 (R08772, EC 4.1.1.130). Catalysed by 4-hydroxy-3-methoxy-5-polyprenylbenzoate decarboxylase: 4337378, 4338019.
Step 5: 2-Polyprenyl-6-methoxyphenol <=> 2-Methoxy-6-all-trans-polyprenyl-1,4-benzoquinol. 2-Polyprenyl-6-methoxyphenol + 2 Reduced [2Fe-2S] ferredoxin + Oxygen + 2 H+ <=> 2-Methoxy-6-all-trans-polyprenyl-1,4-benzoquinol + 2 Oxidized [2Fe-2S] ferredoxin + H2O (R13426, EC 1.14.15.46). Catalysed by 4-hydroxy-3-polyprenylbenzoate 5-hydroxylase / 2-methoxy-6-polyprenylphenol 4-hydroxylase: 4334721.
Step 6: 2-Methoxy-6-all-trans-polyprenyl-1,4-benzoquinol <=> 5-Methoxy-2-methyl-3-(all-trans-polyprenyl)benzene-1,4-diol. S-Adenosyl-L-methionine + 2-Methoxy-6-all-trans-polyprenyl-1,4-benzoquinol <=> S-Adenosyl-L-homocysteine + 5-Methoxy-2-methyl-3-(all-trans-polyprenyl)benzene-1,4-diol (R09737, EC 2.1.1.201). Catalysed by 2-methoxy-6-polyprenyl-1,4-benzoquinol methylase: COQ5 (4324310).
Step 7: 5-Methoxy-2-methyl-3-(all-trans-polyprenyl)benzene-1,4-diol => 2-Polyprenyl-3-methyl-6-methoxy-1,4-benzoquinone. Reaction R13456. No gene is listed for this step.
Step 8: 2-Polyprenyl-3-methyl-6-methoxy-1,4-benzoquinone <=> 2-Polyprenyl-3-methyl-5-hydroxy-6-methoxy-1,4-benzoquinone. Reaction R13408. No gene is listed for this step.
Step 9: 2-Polyprenyl-3-methyl-5-hydroxy-6-methoxy-1,4-benzoquinone <=> Ubiquinone. 2-Polyprenyl-3-methyl-5-hydroxy-6-methoxy-1,4-benzoquinone + S-Adenosyl-L-methionine <=> Ubiquinone + S-Adenosyl-L-homocysteine (R08781, EC 2.1.1.64). Catalysed by polyprenyldihydroxybenzoate methyltransferase / 3-demethylubiquinol 3-O-methyltransferase: 4340157.

[Castasterone biosynthesis, plants, campesterol => castasterone (module M00371, partly present)]
Step 1: Campesterol <=> 22alpha-Hydroxy-campesterol. Campesterol + Oxygen + [Reduced NADPH---hemoprotein reductase] <=> 22alpha-Hydroxy-campesterol + [Oxidized NADPH---hemoprotein reductase] + H2O (R07445, EC 1.14.14.178). Catalysed by steroid 22S-hydroxylase: CYP90B2 (4332134); steroid 22S-hydroxylase: CYP724B1 (4336116).
Step 2: 22alpha-Hydroxy-campesterol <=> (22S)-22-Hydroxycampest-4-en-3-one. 22alpha-Hydroxy-campesterol + [Reduced NADPH---hemoprotein reductase] + Oxygen <=> (22S)-22-Hydroxycampest-4-en-3-one + [Oxidized NADPH---hemoprotein reductase] + 2 H2O (R07446, EC 1.14.19.79). Catalysed by 3beta,22alpha-dihydroxysteroid 3-dehydrogenase: CPD1 (4349746), CPD2 (4351461).
Step 3: (22S)-22-Hydroxycampest-4-en-3-one <=> 22alpha-Hydroxy-5alpha-campestan-3-one. (22S)-22-Hydroxycampest-4-en-3-one + NADPH + H+ <=> 22alpha-Hydroxy-5alpha-campestan-3-one + NADP+ (R07447, EC 1.3.1.22). Catalysed by steroid 5-alpha-reductase: 4324809, 9272051.
Step 4: 22alpha-Hydroxy-5alpha-campestan-3-one <=> 3-Dehydro-6-deoxoteasterone. Reaction R07791. No gene is listed for this step.
Step 5: 3-Dehydro-6-deoxoteasterone <=> 6-Deoxotyphasterol. Reaction R07473. No gene is listed for this step.
Step 6: 6-Deoxotyphasterol <=> 6-Deoxocastasterone. 6-Deoxotyphasterol + NADPH + H+ + Oxygen <=> 6-Deoxocastasterone + NADP+ + H2O (R07474, EC 1.14.-.-). Catalysed by typhasterol/6-deoxotyphasterol 2alpha-hydroxylase: 107277843, 4345751, 4347175, 4347176, 9271796.
Step 7: 6-Deoxocastasterone <=> 6alpha-Hydroxycastasterone. 6-Deoxocastasterone + Oxygen + [Reduced NADPH---hemoprotein reductase] <=> 6alpha-Hydroxycastasterone + H2O + [Oxidized NADPH---hemoprotein reductase] (R07450, EC 1.14.14.179). Catalysed by brassinosteroid 6-oxygenase: CYP85A1 (4333399).
Step 8: 6alpha-Hydroxycastasterone <=> Castasterone. 6alpha-Hydroxycastasterone + Oxygen + [Reduced NADPH---hemoprotein reductase] <=> Castasterone + 2 H2O + [Oxidized NADPH---hemoprotein reductase] (R07451, EC 1.14.14.179). Catalysed by brassinosteroid 6-oxygenase: CYP85A1.

[Malonate semialdehyde pathway, propanoyl-CoA => acetyl-CoA (module M00013, partly present)]
Step 1: Propanoyl-CoA <=> Propenoyl-CoA. Propanoyl-CoA + Oxygen <=> Propenoyl-CoA + Hydrogen peroxide (R12356, EC 1.3.3.6). Catalysed by acyl-CoA oxidase: 4324062, 4337904, 4339846, 4340972, 4340976, 4340986, 4350881.
Step 2: Propenoyl-CoA <=> 3-Hydroxypropionyl-CoA. 3-Hydroxypropionyl-CoA <=> Propenoyl-CoA + H2O (R03045, EC 4.2.1.17). Catalysed by enoyl-CoA hydratase: 4332628.
Step 3: 3-Hydroxypropionyl-CoA <=> 3-Hydroxypropanoate. 3-Hydroxypropanoate + CoA <=> 3-Hydroxypropionyl-CoA + H2O (R03158, EC 3.1.2.4). Catalysed by 3-hydroxyisobutyryl-CoA hydrolase: 4324637, 4341424, 4349332, 4349468, 4351929.
Step 4: 3-Hydroxypropanoate <=> 3-Oxopropanoate. 3-Hydroxypropanoate + NAD+ <=> 3-Oxopropanoate + NADH + H+ (R01608, EC 1.1.1.59). Catalysed by 3-hydroxyisobutyrate/3-hydroxypropionate dehydrogenase: 9268115.
Step 5: 3-Oxopropanoate <=> Acetyl-CoA. 3-Oxopropanoate + CoA + NAD+ <=> Acetyl-CoA + CO2 + NADH + H+ (R00705, EC 1.2.1.18, 1.2.1.27). Catalysed by malonate-semialdehyde dehydrogenase (acetylating) / methylmalonate-semialdehyde dehydrogenase: 4342610. Alternatively: 3-Oxopropanoate + CoA + NADP+ <=> Acetyl-CoA + CO2 + NADPH + H+ (R00706, EC 1.2.1.18). Catalysed by malonate-semialdehyde dehydrogenase (acetylating) / methylmalonate-semialdehyde dehydrogenase: 4342610.

[Purine degradation, xanthine => urea (module M00546, partly present)]
Step 1: Xanthine <=> Urate. Reaction R02103 (OsJ_11360), as in step 7 of module M00958. Alternatively: Reaction R02107 (OsJ_11360), as in step 7 of module M00958.
Step 2: Urate <=> 5-Hydroxyisourate. Urate + Oxygen + H2O <=> 5-Hydroxyisourate + Hydrogen peroxide (R02106, EC 1.7.3.3). Catalysed by urate oxidase: 4324793.
Step 3: 5-Hydroxyisourate <=> 5-Hydroxy-2-oxo-4-ureido-2,5-dihydro-1H-imidazole-5-carboxylate. 5-Hydroxyisourate + H2O <=> 5-Hydroxy-2-oxo-4-ureido-2,5-dihydro-1H-imidazole-5-carboxylate (R06601, EC 3.5.2.17). Catalysed by 5-hydroxyisourate hydrolase / 2-oxo-4-hydroxy-4-carboxy-5-ureidoimidazoline decarboxylase: 4333020.
Step 4: 5-Hydroxy-2-oxo-4-ureido-2,5-dihydro-1H-imidazole-5-carboxylate <=> (S)-Allantoin. 5-Hydroxy-2-oxo-4-ureido-2,5-dihydro-1H-imidazole-5-carboxylate <=> (S)-Allantoin + CO2 (R06604, EC 4.1.1.97). Catalysed by 5-hydroxyisourate hydrolase / 2-oxo-4-hydroxy-4-carboxy-5-ureidoimidazoline decarboxylase: 4333020.
Step 5: (S)-Allantoin <=> Allantoate. (S)-Allantoin + H2O <=> Allantoate (R02425, EC 3.5.2.5). Catalysed by allantoinase: ALN (4337428).
Step 6: Allantoate <=> Urea. Reaction R02422. No gene is listed for this step.

[Ornithine-ammonia cycle (module M00978, partly present)]
Step 1: Ammonia <=> L-Glutamine. ATP + L-Glutamate + Ammonia <=> ADP + Orthophosphate + L-Glutamine (R00253, EC 6.3.1.2). Catalysed by glutamine synthetase: GLN1-1 (4330649), GLN1-2 (4332108), GLN1-3 (4333896), 24K23.12 (4337272).
Step 2: L-Glutamine <=> Carbamoyl phosphate. 2 ATP + L-Glutamine + HCO3- + H2O <=> 2 ADP + Orthophosphate + L-Glutamate + Carbamoyl phosphate (R00575, EC 6.3.5.5). Catalysed by carbamoyl-phosphate synthase large subunit: CARB (4326346); carbamoyl-phosphate synthase small subunit: 49D11.14 (4330474).
Step 3: Carbamoyl phosphate <=> L-Citrulline. Reaction R01398 (9269231), as in step 1 of module M00844.
Step 4: L-Citrulline <=> N-(L-Arginino)succinate. Reaction R01954 (4351847), as in step 2 of module M00844.
Step 5: N-(L-Arginino)succinate <=> L-Arginine. Reaction R01086 (4332596), as in step 3 of module M00844.
Step 6: L-Arginine <=> CO2 + Ammonia. Reaction R13308. No gene is listed for this step.

[Ascorbate biosynthesis, animals, glucose-1P => ascorbate (module M00129, partly present)]
Step 1: D-Glucose 1-phosphate <=> UDP-glucose. Reaction R00289 (4326201, 4328091, 4347800, P0596H10.4, 4339063), as in step 1 of module M00854.
Step 2: UDP-glucose <=> UDP-glucuronate. Reaction R00286 (Os-UGD1, Os-UGD2, Os-UGD3, Os-UGD4, Os-UGD5), as in step 1 of module M00997.
Step 3: UDP-glucuronate <=> beta-D-Glucuronoside. Reaction R01383. No gene is listed for this step.
Step 4: beta-D-Glucuronoside <=> D-Glucuronate. Reaction R01478. No gene is listed for this step.
Step 5: D-Glucuronate <=> L-Gulonate. L-Gulonate + NADP+ <=> D-Glucuronate + NADPH + H+ (R01481, EC 1.1.1.2). Catalysed by alcohol dehydrogenase (NADP+): 136356546, 4327475, 4327476, 4338987, 4339090, 9271397.
Step 6: L-Gulonate <=> L-Gulono-1,4-lactone. Reaction R02933. No gene is listed for this step.
Step 7: L-Gulono-1,4-lactone => Ascorbate. L-Gulono-1,4-lactone + Oxygen <=> L-xylo-Hexulonolactone + Hydrogen peroxide (R03184, EC 1.1.3.8). Catalysed by L-gulonolactone oxidase: 4327936, 4328142, 4328143, 4333257, 4344509, 4346054. Then: Ascorbate <=> L-xylo-Hexulonolactone (R00647). Non-enzymatic. Alternatively: L-Gulono-1,4-lactone + Oxygen <=> Ascorbate + Hydrogen peroxide (R10053, EC 1.1.3.8). Catalysed by L-gulonolactone oxidase: 4327936, 4328142, 4328143, 4333257, 4344509, 4346054.

[Pantothenate biosynthesis, valine/L-aspartate => pantothenate (module M00119, partly present)]
Step 1: L-Valine <=> 3-Methyl-2-oxobutanoic acid. Reaction R01214 (136356559, 4331322, 4332151, 4336645, 4339583), as in step 5 of module M00019.
Step 2: 3-Methyl-2-oxobutanoic acid <=> 2-Dehydropantoate. 5,10-Methylenetetrahydrofolate + 3-Methyl-2-oxobutanoic acid + H2O <=> Tetrahydrofolate + 2-Dehydropantoate (R01226, EC 2.1.2.11). Catalysed by 3-methyl-2-oxobutanoate hydroxymethyltransferase: 107275880, KPHMT1 (4326739).
Step 3: 2-Dehydropantoate <=> (R)-Pantoate. Reaction R02472. No gene is listed for this step.
Step 4: New starting compound: L-Aspartate <=> beta-Alanine. L-Aspartate <=> beta-Alanine + CO2 (R00489, EC 4.1.1.15). Catalysed by glutamate decarboxylase: 4332184, 4333932, 4335973, 4335977, 4345787.
Step 5: (R)-Pantoate + beta-Alanine <=> Pantothenate. ATP + (R)-Pantoate + beta-Alanine <=> AMP + Diphosphate + Pantothenate (R02473, EC 6.3.2.1). Catalysed by pantoate--beta-alanine ligase: panC (4334806).

[beta-Oxidation, peroxisome, VLCFA (module M00861, partly present)]
Step 1: (6Z,9Z,12Z,15Z,18Z,21Z)-Tetracosahexaenoyl-CoA => (2E,6Z,9Z,12Z,15Z,18Z,21Z)-Tetracosaheptaenoyl-CoA. (6Z,9Z,12Z,15Z,18Z,21Z)-Tetracosahexaenoyl-CoA + Oxygen <=> (2E,6Z,9Z,12Z,15Z,18Z,21Z)-Tetracosaheptaenoyl-CoA + Hydrogen peroxide (R07934, EC 1.3.3.6). Catalysed by acyl-CoA oxidase: 4324062, 4337904, 4339846, 4340972, 4340976, 4340986, 4350881.
Step 2: (2E,6Z,9Z,12Z,15Z,18Z,21Z)-Tetracosaheptaenoyl-CoA => (3R,6Z,9Z,12Z,15Z,18Z,21Z)-3-Hydroxytetracosahexaenoyl-CoA. Reaction R07935. No gene is listed for this step.
Step 3: (3R,6Z,9Z,12Z,15Z,18Z,21Z)-3-Hydroxytetracosahexaenoyl-CoA => (6Z,9Z,12Z,15Z,18Z,21Z)-3-Oxotetracosahexaenoyl-CoA. Reaction R07936. No gene is listed for this step.
Step 4: (6Z,9Z,12Z,15Z,18Z,21Z)-3-Oxotetracosahexaenoyl-CoA => (4Z,7Z,10Z,13Z,16Z,19Z)-Docosahexaenoyl-CoA. (4Z,7Z,10Z,13Z,16Z,19Z)-Docosahexaenoyl-CoA + Acetyl-CoA <=> CoA + (6Z,9Z,12Z,15Z,18Z,21Z)-3-Oxotetracosahexaenoyl-CoA (R07937, EC 2.3.1.16). Catalysed by acetyl-CoA acyltransferase 1: 4331150, 4348804.
Step 5: New starting compound: (6Z,9Z,12Z,15Z,18Z)-Tetracosapentaenoyl-CoA => (2E,6Z,9Z,12Z,15Z,18Z)-Tetracosahexaenoyl-CoA. (6Z,9Z,12Z,15Z,18Z)-Tetracosapentaenoyl-CoA + Oxygen <=> (2E,6Z,9Z,12Z,15Z,18Z)-Tetracosahexaenoyl-CoA + Hydrogen peroxide (R07950, EC 1.3.3.6). Catalysed by acyl-CoA oxidase: 4324062, 4337904, 4339846, 4340972, 4340976, 4340986, 4350881.
Step 6: (2E,6Z,9Z,12Z,15Z,18Z)-Tetracosahexaenoyl-CoA => (3R,6Z,9Z,12Z,15Z,18Z)-3-Hydroxytetracosapentaenoyl-CoA. Reaction R07951. No gene is listed for this step.
Step 7: (3R,6Z,9Z,12Z,15Z,18Z)-3-Hydroxytetracosapentaenoyl-CoA => (6Z,9Z,12Z,15Z,18Z)-3-Oxotetracosapentaenoyl-CoA. Reaction R07952. No gene is listed for this step.
Step 8: (6Z,9Z,12Z,15Z,18Z)-3-Oxotetracosapentaenoyl-CoA => (4Z,7Z,10Z,13Z,16Z)-Docosapentaenoyl-CoA. (4Z,7Z,10Z,13Z,16Z)-Docosapentaenoyl-CoA + Acetyl-CoA <=> CoA + (6Z,9Z,12Z,15Z,18Z)-3-Oxotetracosapentaenoyl-CoA (R07953, EC 2.3.1.16). Catalysed by acetyl-CoA acyltransferase 1: 4331150, 4348804.

[Pantothenate biosynthesis, 2-oxoisovalerate/spermine => pantothenate (module M00913, partly present)]
Step 1: 3-Methyl-2-oxobutanoic acid <=> 2-Dehydropantoate. Reaction R01226 (107275880, KPHMT1), as in step 2 of module M00119.
Step 2: 2-Dehydropantoate <=> (R)-Pantoate. Reaction R02472. No gene is listed for this step.
Step 3: New starting compound: Spermine <=> 3-Aminopropanal. Spermine + Oxygen + H2O <=> Spermidine + 3-Aminopropanal + Hydrogen peroxide (R09076, EC 1.5.3.16, 1.5.3.17). Catalysed by spermine oxidase: 4327828; polyamine oxidase: 4331922, OsPAO6 (4346881), 4346882; polyamine oxidase: 4337046, 4337359, 4337360.
Step 4: 3-Aminopropanal <=> beta-Alanine. 3-Aminopropanal + NAD+ + H2O <=> beta-Alanine + NADH + H+ (R00904, EC 1.2.1.3). Catalysed by aldehyde dehydrogenase (NAD+): 4330146, 4330149, 4330612, 4336538, 4340725, 4344358, 4349966, 9271186; aldehyde dehydrogenase family 7 member A1: 4347172.
Step 5: (R)-Pantoate + beta-Alanine <=> Pantothenate. Reaction R02473 (panC), as in step 5 of module M00119.

[Phenylalanine biosynthesis, chorismate => phenylpyruvate => phenylalanine (module M00024, partly present)]
Step 1: Chorismate <=> Prephenate. Reaction R01715 (4326889, 4328508, 4345690, 4352624), as in step 1 of module M00910.
Step 2: Prephenate <=> Phenylpyruvate. Prephenate <=> Phenylpyruvate + H2O + CO2 (R01373, EC 4.2.1.51, 4.2.1.91). Catalysed by arogenate/prephenate dehydratase: 107277184, 4332477, 4335756, MTR1, 4347875, 4347877, 4349157, 9268104.
Step 3: Phenylpyruvate <=> L-Phenylalanine. L-Phenylalanine + 2-Oxoglutarate <=> Phenylpyruvate + L-Glutamate (R00694, EC 2.6.1.1, 2.6.1.5, 2.6.1.9). Catalysed by aspartate aminotransferase, chloroplastic: 4331017; tyrosine aminotransferase: 4329098, 4329101, 4340970, 4350712, 4351017; histidinol-phosphate aminotransferase: 4330482; aspartate aminotransferase, cytoplasmic: 4325621; aspartate aminotransferase, mitochondrial: 4328828, 4341252; bifunctional aspartate aminotransferase and glutamate/aspartate-prephenate aminotransferase: 4324941.

[Methionine degradation (module M00035, partly present)]
Step 1: L-Methionine <=> S-Adenosyl-L-methionine. Reaction R00177 (METK3, SAM2, 4327097, SAM1), as in step 1 of module M00034.
Step 2: S-Adenosyl-L-methionine <=> S-Adenosyl-L-homocysteine. S-Adenosyl-L-methionine + DNA cytosine <=> S-Adenosyl-L-homocysteine + 5-Methylcytosine in DNA (R04858, EC 2.1.1.37). Catalysed by DNA (cytosine-5)-methyltransferase 1: CMT1 (4332128), MET1 (4334435), 4338140, MET1 (4342575), CMT3 (4347954); DNA (cytosine-5)-methyltransferase 3: DRM2 (4331357), 4337816.
Step 3: S-Adenosyl-L-homocysteine <=> L-Homocysteine. S-Adenosyl-L-homocysteine + H2O <=> Adenosine + L-Homocysteine (R00192, EC 3.13.2.1). Catalysed by adenosylhomocysteinase: 4350455.
Step 4: L-Serine + L-Homocysteine <=> L-Cystathionine. Reaction R01290. No gene is listed for this step.

[Inositol phosphate metabolism, PI=> PIP2 => Ins(1,4,5)P3 => Ins(1,3,4,5)P4 (module M00130, partly present)]
Step 1: 1-Phosphatidyl-D-myo-inositol <=> 1-Phosphatidyl-1D-myo-inositol 4-phosphate. ATP + 1-Phosphatidyl-D-myo-inositol <=> ADP + 1-Phosphatidyl-1D-myo-inositol 4-phosphate (R03361, EC 2.7.1.67). Catalysed by phosphatidylinositol 4-kinase A: 4333883; phosphatidylinositol 4-kinase B: 9267129.
Step 2: 1-Phosphatidyl-1D-myo-inositol 4-phosphate <=> 1-Phosphatidyl-D-myo-inositol 4,5-bisphosphate. ATP + 1-Phosphatidyl-1D-myo-inositol 4-phosphate <=> ADP + 1-Phosphatidyl-D-myo-inositol 4,5-bisphosphate (R03469, EC 2.7.1.68). Catalysed by 1-phosphatidylinositol-4-phosphate 5-kinase: 4331188, 4332323, PIP5K (4333833), 4333853, 4344166, 4349758, 4351470, 9267438, 9269628.
Step 3: 1-Phosphatidyl-D-myo-inositol 4,5-bisphosphate <=> D-myo-Inositol 1,4,5-trisphosphate. 1-Phosphatidyl-D-myo-inositol 4,5-bisphosphate + H2O <=> D-myo-Inositol 1,4,5-trisphosphate + 1,2-Diacyl-sn-glycerol (R03435, EC 3.1.4.11). Catalysed by phosphatidylinositol phospholipase C, delta: 4332497, 4337686, 4344391, 4352524.
Step 4: D-myo-Inositol 1,4,5-trisphosphate <=> 1D-myo-Inositol 1,3,4,5-tetrakisphosphate. Reaction R03433. No gene is listed for this step.

[CMP-KDO biosynthesis, ribulose-5P => CMP-KDO (module M00063, partly present)]
Step 1: D-Ribulose 5-phosphate <=> D-Arabinose 5-phosphate. D-Arabinose 5-phosphate <=> D-Ribulose 5-phosphate (R01530, EC 5.3.1.13). Catalysed by arabinose-5-phosphate isomerase: 4328364.
Step 2: D-Arabinose 5-phosphate <=> 3-Deoxy-D-manno-octulosonate 8-phosphate. 3-Deoxy-D-manno-octulosonate 8-phosphate + Orthophosphate <=> Phosphoenolpyruvate + D-Arabinose 5-phosphate + H2O (R03254, EC 2.5.1.55). Catalysed by 2-dehydro-3-deoxyphosphooctonate aldolase (KDO 8-P synthase): 4351779.
Step 3: 3-Deoxy-D-manno-octulosonate 8-phosphate <=> 3-Deoxy-D-manno-octulosonate. Reaction R03350. No gene is listed for this step.
Step 4: 3-Deoxy-D-manno-octulosonate <=> CMP-3-deoxy-D-manno-octulosonate. CTP + 3-Deoxy-D-manno-octulosonate <=> Diphosphate + CMP-3-deoxy-D-manno-octulosonate (R03351, EC 2.7.7.38). Catalysed by 3-deoxy-manno-octulosonate cytidylyltransferase (CMP-KDO synthetase): 4339603.

[Isoleucine biosynthesis, pyruvate => 2-oxobutanoate (module M00535, partly present)]
Step 1: Pyruvate <=> (R)-2-Methylmalate. Reaction R07399. No gene is listed for this step.
Step 2: (R)-2-Methylmalate <=> 2-Methylmaleate. (R)-2-Methylmalate <=> 2-Methylmaleate + H2O (R03896, EC 4.2.1.35). Catalysed by 3-isopropylmalate/(R)-2-methylmalate dehydratase large subunit: 4328147; 3-isopropylmalate/(R)-2-methylmalate dehydratase small subunit: 4330192.
Step 3: 2-Methylmaleate <=> D-erythro-3-Methylmalate. 2-Methylmaleate + H2O <=> D-erythro-3-Methylmalate (R03898, EC 4.2.1.35). Catalysed by 3-isopropylmalate/(R)-2-methylmalate dehydratase large subunit: 4328147; 3-isopropylmalate/(R)-2-methylmalate dehydratase small subunit: 4330192.
Step 4: D-erythro-3-Methylmalate <=> 2-Oxobutanoate. 2-Oxobutanoate + CO2 + NADH + H+ <=> D-erythro-3-Methylmalate + NAD+ (R00994, EC 1.1.1.85). Catalysed by 3-isopropylmalate dehydrogenase: 4333613.

[Galactose degradation, Leloir pathway, galactose => alpha-D-glucose-1P (module M00632, partly present)]
Step 1: D-Galactose <=> alpha-D-Galactose (R10619, EC 5.1.3.3). Catalysed by aldose 1-epimerase: 4329753, 4332976, 4336037, 4336039, 4346383, 4348138.
Step 2: alpha-D-Galactose <=> alpha-D-Galactose 1-phosphate. Reaction R01092. No gene is listed for this step.
